One subsystem of 1056 (emmaatlls/git_repository_emma), a genome-scale metabolic model of an organism or community that the file does not name: 5 reactions and 4 genes.
The model file names no subsystems; reactions are grouped by the subsystem or pathway that their identifiers have in BiGG, VMH, KEGG or MetaCyc, so a group may be only a fragment of its pathway.

1. ADPglucose diphosphatase, EC 3.6.1.13, 3.6.1.21, 3.6.1.9
   ADPglucose + H2O → AMP + D-Glucose 1-phosphate + 2 H+  (cytosol)

2. Adenylate kinase
   CMP + CTP ⇌ 2 CDP  (cytosol)
   Genes: LGNGDG_04780

3. Adenylate kinase
   CTP + DCMP ⇌ CDP + DCDP  (cytosol)
   Genes: LGNGDG_04780

4. Nucleoside-diphosphatase (dUDP), EC 3.6.1.23
   DUDP + H2O → DUMP + H+ + Phosphate  (cytosol)
   Genes: LGNGDG_00712

5. Sulfate adenylyltransferase, EC 2.7.7.4
   ATP + H+ + Sulfate → Adenosine 5'-phosphosulfate + Diphosphate  (cytosol)
   Genes: LGNGDG_04349 or LGNGDG_04350

Genes: LGNGDG_04780, LGNGDG_00712, LGNGDG_04349, LGNGDG_04350

Subsystem: Nucleotides